CG (cumbof/muODE): L-lysine fermentation to acetate and butanoate
Organism: an organism or community that the file does not name
4 reactions and 4 genes.

- Phosphate + Acetyl-CoA ⇌ CoA + Acetylphosphate in the cytosol. acetyl-CoA:phosphate acetyltransferase (EC 2.3.1.8), no gene assigned.
- ATP + Acetate ⇌ ADP + Acetylphosphate in the cytosol. ATP:acetate phosphotransferase (EC 2.7.2.1), encoded by CP102272_1_2042 or CP102272_1_3033.
- ATP + Propionate ⇌ ADP + Propionyl phosphate in the cytosol. ATP:propanoate phosphotransferase (EC 2.7.2.15, 2.7.2.1), encoded by CP102272_1_2042 or CP102272_1_3033.
- 2 NADH + Crotonyl-CoA + 2 Oxidizedferredoxin → 2 NAD + Butyryl-CoA + 2 Reducedferredoxin in the cytosol. Butyryl-CoA dehydrogenase (Etf complex) (EC 1.3.1.109), encoded by CP102272_1_300 or CP102272_1_301.